# ABC transporters - Thauera humireducens SgZ-1
KEGG pathway thu02010
Organism: Thauera humireducens SgZ-1 (Prokaryotes > Bacteria > Betaproteobacteria > Thauera)
Derived from the reference map by orthology, which does not show that the pathway is active here.
Class: Environmental Information Processing > Membrane transport

The ATP-binding cassette (ABC) transporters form one of the largest known protein families, and are widespread in bacteria, archaea, and eukaryotes. They couple ATP hydrolysis to active transport of a wide variety of substrates such as ions, sugars, lipids, sterols, peptides, proteins, and drugs. The structure of a prokaryotic ABC transporter usually consists of three components; typically two integral membrane proteins each having six transmembrane segments, two peripheral proteins that bind and hydrolyze ATP, and a periplasmic (or lipoprotein) substrate-binding protein. Many of the genes for the three components form operons as in fact observed in many bacterial and archaeal genomes. On the other hand, in a typical eukaryotic ABC transporter, the membrane spanning protein and the ATP-binding protein are fused, forming a multi-domain protein with the membrane-spanning domain (MSD) and the nucleotide-binding domain (NBD).

## Interactions and regulation (reference wiring, genes placed by orthology)
Key: -> activation, -| inhibition, => induced expression, =| repressed expression, --- binding, -+- dissociation, ..> indirect effect, -/- lost interaction, ... state change.
Sulfate/Thiosulfate is linked to the complex of AC731_016045 [cysA] + cysW + AC731_016055 [cysU] (relation type not given)
Orthophosphate is linked to the complex of AC731_002075 [pstB] + pstA + pstC + AC731_002060 [pstS] (relation type not given)
Tungstate is linked to the complex of AC731_009545 [tupC] + AC731_009550 [tupB] + AC731_014160 [tupA] (relation type not given)
Lipopolysaccharide is linked to AC731_013165 [wzt] (relation type not given)
Teichoic acid is linked to AC731_013160 [tagG] (relation type not given)
Alkanesulfonate is linked to the complex of AC731_002545 [ssuB]/AC731_002630 [ssuB] + ssuC/AC731_002635 [ssuC] + AC731_002560 [ssuA]/AC731_002640 [ssuA] (relation type not given)
Fe3+ is linked to the complex of AC731_006200 [afuC] + AC731_006195 [afuB] + AC731_006185 [afuA] (relation type not given)
Molybdate is linked to the complex of AC731_015565 [modC] + AC731_005815 [modB] + AC731_005820 [modA] (relation type not given)
Lipoprotein is linked to the complex of AC731_003120 [lolD] + AC731_003115 [lolC_E_F] (relation type not given)
L-Arginine/L-Ornithine is linked to the complex of AC731_003265 [aotP] + AC731_003255 [aotQ] + AC731_003260 [aotM] + AC731_003250 [aotJ] (relation type not given)
Lipopolysaccharide is linked to the complex of AC731_016635 [lptB] + AC731_009355 [lptG] + AC731_009360 [lptF] (relation type not given)
Heme is linked to the complex of AC731_015010 [ccmA] + AC731_015015 [ccmB] + AC731_015020 [ccmC] (relation type not given)
L-Valine/L-Leucine/L-Isoleucine is linked to the complex of AC731_000535 [livF] group (AC731_000535 [livF], AC731_011735 [livF], AC731_013335 [livF], AC731_015685 [livF], AC731_015910 [livF], AC731_017825 [livF]) + AC731_000530 [livG] group (AC731_000530 [livG], AC731_011755 [livG], AC731_013340 [livG], AC731_015690 [livG], AC731_015915 [livG], AC731_017805 [livG]) + AC731_000550 [livM] group (AC731_000550 [livM], AC731_011745 [livM], AC731_013345 [livM], AC731_013690 [livM], AC731_015695 [livM], AC731_015920 [livM], AC731_017815 [livM]) + AC731_000545 [livH] group (AC731_000545 [livH], AC731_011750 [livH], AC731_013350 [livH], AC731_013695 [livH], AC731_015700 [livH], AC731_015925 [livH], AC731_017810 [livH]) + AC731_000540 [livK] group (AC731_000540 [livK], AC731_001375 [livK], AC731_011740 [livK], AC731_013355 [livK], AC731_013685 [livK], AC731_015705 [livK], AC731_015930 [livK], AC731_015935 [livK], AC731_017820 [livK]) (relation type not given)
D-Methionine is linked to the complex of AC731_002655 [metN]/AC731_010190 [metN] + AC731_002645 [metI]/AC731_010185 [metI] + AC731_002650 [metQ]/AC731_002660 [metQ]/AC731_010180 [metQ] (relation type not given)
Urea is linked to the complex of AC731_016325 [urtE] + AC731_016330 [urtD] + AC731_016335 [urtC] + AC731_016340 [urtB] + AC731_016345 [urtA] (relation type not given)
Phospholipid is linked to the complex of AC731_002975 [mlaF]/AC731_004565 [mlaF]/AC731_018010 [mlaF] + AC731_002970 [mlaE]/AC731_004560 [mlaE]/AC731_018015 [mlaE] + AC731_018030 [mlaC] + AC731_002980 [mlaD]/AC731_004570 [mlaD]/AC731_018020 [mlaD] + AC731_018035 [mlaB] (relation type not given)
Adenosine/Inosine/Uridine is linked to the complex of AC731_006220 [bmpA] + AC731_000415 [nupC] + AC731_000425 [nupA] + AC731_000420 [nupB] (relation type not given)
sn-Glycerol 3-phosphate is linked to the complex of AC731_001880 [ugpC] + AC731_001865 [ugpE] + AC731_001870 [ugpA] + AC731_001875 [ugpB] (relation type not given)

## Genes
AC731_002755: ABC transporter permease [K23163]
AC731_016065: ABC transporter permease [K23163]
AC731_016055: sulfate ABC transporter permease subunit CysT [K02046]
cysW (AC731_016050): sulfate/thiosulfate transporter permease subunit [K02047]
AC731_016045: sulfate ABC transporter [K02045; EC 7.3.2.3]
AC731_014160: tungsten ABC transporter substrate-binding protein [K05772]
AC731_009550: ABC transporter permease [K05773]
AC731_009545: ABC transporter ATP-binding protein [K06857; EC 7.3.2.6]
AC731_002560: ABC transporter substrate-binding protein [K15553]
AC731_002640: ABC transporter substrate-binding protein [K15553]
ssuC (AC731_002550): alkanesulfonate transporter permease subunit [K15554]
AC731_002635: ABC transporter permease [K15554]
AC731_002545: aliphatic sulfonate ABC transporter ATP-binding protein [K15555; EC 7.6.2.14]
AC731_002630: sulfonate ABC transporter ATP-binding protein [K15555; EC 7.6.2.14]
AC731_005820: molybdate ABC transporter substrate-binding protein [K02020]
AC731_005815: molybdenum ABC transporter permease subunit [K02018]
AC731_015565: molybdenum ABC transporter ATP-binding protein [K02017; EC 7.3.2.5]
AC731_006185: Fe(3+) ABC transporter substrate-binding protein [K02012]
AC731_006195: iron ABC transporter permease [K02011]
AC731_006200: ABC transporter ATP-binding protein [K02010; EC 7.2.2.7]
AC731_018030: hypothetical protein [K07323]
AC731_002980: ABC transporter permease [K02067]
AC731_004570: organic solvent ABC transporter substrate-binding protein [K02067]
AC731_018020: outer membrane lipid asymmetry maintenance protein MlaD [K02067]
AC731_002970: ABC transporter permease [K02066]
AC731_004560: ABC transporter permease [K02066]
AC731_018015: ABC transporter permease [K02066]
AC731_018035: NTP-binding protein [K07122]
AC731_002975: ABC transporter ATP-binding protein [K02065]
AC731_004565: ABC transporter ATP-binding protein [K02065]
AC731_018010: ABC transporter ATP-binding protein [K02065]
AC731_006220: ABC transporter substrate-binding protein [K07335]
AC731_000420: sugar ABC transporter permease [K23535]
AC731_000415: ABC transporter permease [K23536]
AC731_000425: ABC transporter [K23537]
AC731_001875: ABC transporter substrate-binding protein [K05813]
AC731_001870: ABC transporter permease [K05814]
AC731_001865: ABC transporter permease [K05815]
AC731_001880: ABC transporter ATP-binding protein [K05816; EC 7.6.2.10]
AC731_002060: phosphate ABC transporter substrate-binding protein [K02040]
pstC (AC731_002065): phosphate transporter permease subunit PstC [K02037]
pstA (AC731_002070): phosphate transporter permease subunit PtsA [K02038]
AC731_002075: phosphate ABC transporter ATP-binding protein [K02036; EC 7.3.2.1]
AC731_003250: ABC transporter substrate-binding protein [K10022]
AC731_003260: amino acid ABC transporter permease [K10023]
AC731_003255: amino acid ABC transporter permease [K10024]
AC731_003265: amino acid transporter [K10025; EC 7.4.2.1]
AC731_000540: ABC transporter permease [K01999]
AC731_001375: amino acid ABC transporter substrate-binding protein [K01999]
AC731_011740: ABC transporter permease [K01999]
AC731_013355: ABC transporter substrate-binding protein [K01999]
AC731_013685: amino acid ABC transporter substrate-binding protein [K01999]
AC731_015705: branched chain amino acid ABC transporter substrate-binding protein [K01999]
AC731_015930: branched chain amino acid ABC transporter substrate-binding protein [K01999]
AC731_015935: branched chain amino acid ABC transporter substrate-binding protein [K01999]
AC731_017820: amino acid ABC transporter substrate-binding protein [K01999]
AC731_000545: ABC transporter permease [K01997]
AC731_011750: ABC transporter permease [K01997]
AC731_013350: ABC transporter permease [K01997]
AC731_013695: ABC transporter permease [K01997]
AC731_015700: branched-chain amino acid transporter permease subunit LivH [K01997]
AC731_015925: ABC transporter permease [K01997]
AC731_017810: ABC transporter permease [K01997]
AC731_000550: ABC transporter permease [K01998]
AC731_011745: ABC transporter permease [K01998]
AC731_013345: branched-chain amino acid ABC transporter permease [K01998]
AC731_013690: ABC transporter permease [K01998]
AC731_015695: branched-chain amino acid ABC transporter permease [K01998]
AC731_015920: ABC transporter ATP-binding protein [K01998]
AC731_017815: ABC transporter permease [K01998]
AC731_000530: ABC transporter ATP-binding protein [K01995]
AC731_011755: ABC transporter ATP-binding protein [K01995]
AC731_013340: ABC transporter ATP-binding protein [K01995]
AC731_015690: ABC transporter ATP-binding protein [K01995]
AC731_015915: ABC transporter ATP-binding protein [K01995]
AC731_017805: ABC transporter ATP-binding protein [K01995]
AC731_000535: ABC transporter ATP-binding protein [K01996]
AC731_011735: ABC transporter ATP-binding protein [K01996]
AC731_013335: ABC transporter ATP-binding protein [K01996]
AC731_015685: ABC transporter ATP-binding protein [K01996]
AC731_015910: ABC transporter ATP-binding protein [K01996]
AC731_017825: ABC transporter ATP-binding protein [K01996]
AC731_002650: methionine ABC transporter substrate-binding protein [K02073]
AC731_002660: methionine ABC transporter substrate-binding protein [K02073]
AC731_010180: methionine ABC transporter substrate-binding protein [K02073]
AC731_002645: ABC transporter permease [K02072]
AC731_010185: metal ABC transporter permease [K02072]
AC731_002655: ABC transporter [K02071]
AC731_010190: methionine ABC transporter ATP-binding protein [K02071]
AC731_016345: urea ABC transporter substrate-binding protein [K11959]
AC731_016340: urea ABC transporter permease subunit UrtB [K11960]
AC731_016335: urea ABC transporter permease subunit UrtC [K11961]
AC731_016330: ABC transporter ATP-binding protein [K11962]
AC731_016325: ABC transporter ATP-binding protein [K11963]
AC731_013165: hypothetical protein [K09691; EC 7.5.2.14]
AC731_013160: hypothetical protein [K09692]
AC731_003115: cell division protein FtsX [K09808]
AC731_003120: lipoprotein ABC transporter ATP-binding protein [K09810; EC 7.6.2.-]
AC731_015025: heme exporter protein CcmD [K02196]
AC731_015020: heme ABC transporter permease [K02195]
AC731_015015: heme ABC transporter permease [K02194]
AC731_015010: heme ABC exporter ATP-binding protein CcmA [K02193; EC 7.6.2.5]
AC731_009360: LPS export ABC transporter permease LptF [K07091]
AC731_009355: LPS export ABC transporter permease LptG [K11720]
AC731_016635: ABC transporter ATP-binding protein [K06861; EC 7.5.2.5]
AC731_012420: hypothetical protein [K19341]
AC731_012415: copper ABC transporter ATP-binding protein [K19340]
AC731_012275: cell division protein FtsX [K09811]
AC731_012280: cell division ATP-binding protein FtsE [K09812]
AC731_013150: lipid ABC transporter permease/ATP-binding protein [K11085; EC 7.5.2.6]
AC731_017385: metal ABC transporter permease [K24821]
AC731_012260: multidrug ABC transporter ATP-binding protein [K18893]
AC731_011910: ABC transporter [K12541]
AC731_012085: MacB family efflux pump subunit [K05685; EC 7.6.2.-]
AC731_012245: ABC transporter [K02471]

## Compounds on the reference map, across all species
Orthophosphate; L-Glutamate; D-Glucose; Heme; Manganese; Glycine; Zinc cation; L-Alanine; L-Lysine; L-Aspartate; Glutathione; Sulfate; L-Arginine; L-Glutamine; L-Serine; Copper; L-Ornithine; L-Phenylalanine; Urea; Nitrite; Sucrose; sn-Glycerol 3-phosphate; D-Fructose; Oligopeptide; Dipeptide; Choline; Glycerol; Biotin; D-Ribose; L-Leucine; Putrescine; L-Histidine; myo-Inositol; N-Acetyl-D-glucosamine; L-Proline; L-Amino acid; D-Mannose; Cobalt ion; D-Xylose; L-Valine; Cellobiose; L-Threonine; Maltose; Adenosine; Lactose; Nitrate; Taurine; Riboflavin; L-Arabinose; HCO3-; Nickel; Inosine; Uridine; Spermidine; Thiosulfate; Deoxyguanosine; D-Galacturonate; Lipopolysaccharide; Thiamine; Xylitol; Guanosine; Mannitol; L-Isoleucine; 5-Aminolevulinate; Pectate; Cytidine; Carnitine; L-Cystine; Raffinose; Erythritol; Deoxyuridine; Deoxyadenosine; Betaine; D-Sorbitol; D-Methionine; Phospholipid; Deoxycytidine; Choline sulfate; Cyclomaltodextrin; alpha,alpha-Trehalose; Orthophosphoric monoester; Hydroxyproline; Inositol 1-phosphate; 4-Trimethylammoniobutanoate; 4-Amino-5-hydroxymethyl-2-methylpyrimidine; Sodium cation; Cyanate; D-Allose; Phthalate; Xylobiose; Bacitracin; Chitobiose; Nopaline; D-Rhamnose; Xanthosine; Lipoprotein; Maltotriose; Maltodextrin; Oleandomycin; Isomaltotriose; Digalacturonate; 2-Aminoethylphosphonate; Galactose oligosaccharide; Methyl beta-D-galactoside; (E)-4-(Trimethylammonio)but-2-enoate; Octopine; Ciprofloxacin; Melibiose; Deoxyinosine; Vitamin B12; Fe(III)hydroxamate; Fe(III)dicitrate; Fe-enterobactin; Molybdate; Norfloxacin; Capsular polysaccharide; Lipo-oligosaccharide; Teichoic acid; Hemine; Sparfloxacin; Moxifloxacin; Polymyxin B; Colistin sulfate; Fe2+; Fe3+; Alkanesulfonate; Coelichelin; AI-2; Mannopine; Nickel(2+); N-Formyl-4-amino-5-aminomethyl-2-methylpyrimidine; alpha-1,5-L-Arabinobiose; alpha-1,5-L-Arabinotriose; alpha-1,5-L-Arabinotetraose; Aldotetraouronic acid; Tungstate; D-Galactofuranose; S-Methyl-L-cysteine; Maltotetraose
